One subsystem of blankName (saracardoso/Metabolic_Models), a genome-scale metabolic model of Homo sapiens: 169 reactions and 205 genes (part 2 of 2).

84. MAR01163, EC 4.2.1.17
   5-oxo-12(R)-hydroxy-eicosa-(2E,8E,10E,14Z)-tetraenoyl-CoA + H2O → 3(S),12(R)-dihydroxy-5-oxo-eicosa-(8E,10E,14Z)-trienoyl-CoA  (mitochondria)
   Genes: HADHA and EHHADH and ECHS1
   Evidence: PMID 7649996

85. MAR01165, EC 1.1.1.35, 1.1.1.211
   3(S),12(R)-dihydroxy-5-oxo-eicosa-(8E,10E,14Z)-trienoyl-CoA + NAD+ → 3,5-dioxo-12(R)-hydroxy-eicosa-(8E,10E,14Z)-trienoyl-CoA + H+ + NADH  (mitochondria)
   Genes: HSD17B10 and HADHA and HADH
   Evidence: PMID 7649996

86. MAR01167, EC 2.3.1.16, 1.1.1.211
   3,5-dioxo-12(R)-hydroxy-eicosa-(8E,10E,14Z)-trienoyl-CoA + CoA → 3-oxo-10(R)-hydroxy-octadeca-(6E,8E,12Z)-trienoyl-CoA + acetyl-CoA  (mitochondria)
   Genes: HADHA and HADHB and ACAA2
   Evidence: PMID 7649996

87. MAR01170, EC 3.1.2.2
   3-oxo-10(R)-hydroxy-octadeca-(6E,8E,12Z)-trienoyl-CoA + H2O → 3-oxo-10(R)-hydroxy-octadeca-(6E,8E,12Z)-trienoate + CoA + H+  (mitochondria)
   Genes: ACOT7 or ACOT2 or BAAT or ACOT4 or ACOT1 or ACOT6
   Evidence: PMID 11673457

88. MAR01162, EC 1.3.3.6
   5-oxo-12(R)-hydroxy-eicosa-(8E,10E,14Z)-trienoyl-CoA + O2 → 5-oxo-12(R)-hydroxy-eicosa-(2E,8E,10E,14Z)-tetraenoyl-CoA + H2O2  (peroxisome)
   Genes: ACOX3 or ACOX1
   Evidence: PMID 7649996

89. MAR01164, EC 4.2.1.17
   5-oxo-12(R)-hydroxy-eicosa-(2E,8E,10E,14Z)-tetraenoyl-CoA + H2O → 3(S),12(R)-dihydroxy-5-oxo-eicosa-(8E,10E,14Z)-trienoyl-CoA  (peroxisome)
   Genes: HADHA and EHHADH and ECI1 and ECI2
   Evidence: PMID 7649996

90. MAR01166, EC 1.1.1.35, 1.1.1.211
   3(S),12(R)-dihydroxy-5-oxo-eicosa-(8E,10E,14Z)-trienoyl-CoA + NAD+ → 3,5-dioxo-12(R)-hydroxy-eicosa-(8E,10E,14Z)-trienoyl-CoA + H+ + NADH  (peroxisome)
   Genes: ACAA1 and EHHADH and HSD17B4
   Evidence: PMID 7649996

91. MAR01168, EC 2.3.1.16
   3,5-dioxo-12(R)-hydroxy-eicosa-(8E,10E,14Z)-trienoyl-CoA + CoA → 3-oxo-10(R)-hydroxy-octadeca-(6E,8E,12Z)-trienoyl-CoA + acetyl-CoA  (peroxisome)
   Genes: ACAA1 and MYO5B
   Evidence: PMID 7649996

92. MAR01171, EC 3.1.2.2
   3-oxo-10(R)-hydroxy-octadeca-(6E,8E,12Z)-trienoyl-CoA + H2O → 3-oxo-10(R)-hydroxy-octadeca-(6E,8E,12Z)-trienoate + CoA + H+  (peroxisome)
   Genes: ACOT7 or ACOT2 or BAAT or ACOT4 or ACOT1 or ACOT6
   Evidence: PMID 11673457

93. MAR01186
   5-oxo-(6E)-12-epi-LTB4 ⇌ 5-oxo-12-HETE  (cytosol)
   Evidence: PMID 1326548, 7929234

94. MAR01190, EC 1.1.1.184
   5-oxo-(6E)-12-epi-LTB4 + H+ + NADPH ⇌ 6-trans-12-epi-LTB4 + NADP+  (cytosol)
   Genes: DHRS4 or CBR1 or CBR3
   Evidence: PMID 9694844

95. MAR01191, EC 1.1.1.184
   5-oxo-(6E)-12-epi-LTB4 + H+ + NADPH ⇌ 6-trans-12-epi-LTB4 + NADP+  (mitochondria)
   Genes: DHRS4 or CBR1 or CBR3
   Evidence: PMID 9694844

96. MAR01192, EC 1.1.1.184
   5-oxo-(6E)-12-epi-LTB4 + H+ + NADPH ⇌ 6-trans-12-epi-LTB4 + NADP+  (peroxisome)
   Genes: DHRS4 or CBR1 or CBR3
   Evidence: PMID 9694844

97. MAR01193, EC 1.14.14.1
   5-oxo-(6E)-12-epi-LTB4 + H+ + NADPH ⇌ 6,7-dihydro-5-oxo-12-epi-LTB4 + NADP+  (cytosol)
   Genes: CYP3A43 or CYP2D6 or CYP3A5 or CYP2C18 or CYP2E1 or CYP2J2 or CYP19A1 or CYP1B1 or CYP2C9 or CYP2C8 or CYP1A1 or CYP1A2 or CYP4B1 or CYP2U1 or CYP3A4 or CYP3A7 or CYP2C19 or CYP2S1 or CYP4F11 or CYP4Z1 or CYP4F12 or CYP4X1 or CYP4F8 or CYP2B6 or CYP2F1 or CYP2A13 or CYP2A7 or CYP2A6 or CYP3A7-CYP3A51P
   Evidence: PMID 9694844

98. MAR01197
   6,7-dihydro-12-epi-LTB4 + NADP+ ⇌ 6,7-dihydro-5-oxo-12-epi-LTB4 + H+ + NADPH  (cytosol)

99. MAR01200, EC 6.2.1.3
   5-oxo-12(S)-hydroxy-eicosa-(8E,10E,14Z)-trienoyl-CoA + AMP + PPi ⇌ 6,7-dihydro-5-oxo-12-epi-LTB4 + ATP + CoA  (cytosol)
   Genes: ACSL4 or ACSBG1 or ACSL3 or ACSBG2 or SLC27A2 or ACSL1 or ACSL6 or ACSL5 or MEIKIN
   Evidence: PMID 9784915

100. MAR01194, EC 1.14.14.1
   5-oxo-(6E)-12-epi-LTB4 + H+ + NADPH ⇌ 6,7-dihydro-5-oxo-12-epi-LTB4 + NADP+  (mitochondria)
   Genes: CYP3A43 or CYP2D6 or CYP3A5 or CYP2C18 or CYP2E1 or CYP2J2 or CYP19A1 or CYP1B1 or CYP2C9 or CYP2C8 or CYP1A1 or CYP1A2 or CYP4B1 or CYP2U1 or CYP3A4 or CYP3A7 or CYP2C19 or CYP2S1 or CYP4F11 or CYP4Z1 or CYP4F12 or CYP4X1 or CYP4F8 or CYP2B6 or CYP2F1 or CYP2A13 or CYP2A7 or CYP2A6 or CYP3A7-CYP3A51P
   Evidence: PMID 9694844

101. MAR01198
   6,7-dihydro-12-epi-LTB4 + NADP+ ⇌ 6,7-dihydro-5-oxo-12-epi-LTB4 + H+ + NADPH  (mitochondria)

102. MAR01201, EC 6.2.1.3
   5-oxo-12(S)-hydroxy-eicosa-(8E,10E,14Z)-trienoyl-CoA + AMP + PPi ⇌ 6,7-dihydro-5-oxo-12-epi-LTB4 + ATP + CoA  (mitochondria)
   Genes: ACSL4 or ACSBG1 or ACSL3 or ACSBG2 or SLC27A2 or ACSL1 or ACSL6 or ACSL5 or MEIKIN
   Evidence: PMID 9784915

103. MAR01195, EC 1.14.14.1
   5-oxo-(6E)-12-epi-LTB4 + H+ + NADPH ⇌ 6,7-dihydro-5-oxo-12-epi-LTB4 + NADP+  (endoplasmic reticulum)
   Genes: CYP3A43 or CYP2D6 or CYP3A5 or CYP2C18 or CYP2E1 or CYP2J2 or CYP19A1 or CYP1B1 or CYP2C9 or CYP2C8 or CYP1A1 or CYP1A2 or CYP4B1 or CYP2U1 or CYP3A4 or CYP3A7 or CYP2C19 or CYP2S1 or CYP4F11 or CYP4Z1 or CYP4F12 or CYP4X1 or CYP4F8 or CYP2B6 or CYP2F1 or CYP2A13 or CYP2A7 or CYP2A6 or CYP3A7-CYP3A51P
   Evidence: PMID 9694844

104. MAR01202, EC 6.2.1.3
   5-oxo-12(S)-hydroxy-eicosa-(8E,10E,14Z)-trienoyl-CoA + AMP + PPi ⇌ 6,7-dihydro-5-oxo-12-epi-LTB4 + ATP + CoA  (endoplasmic reticulum)
   Genes: ACSL4 or ACSBG1 or ACSL3 or ACSBG2 or SLC27A2 or ACSL1 or ACSL6 or ACSL5 or MEIKIN
   Evidence: PMID 9784915

105. MAR01196, EC 1.14.14.1
   5-oxo-(6E)-12-epi-LTB4 + H+ + NADPH ⇌ 6,7-dihydro-5-oxo-12-epi-LTB4 + NADP+  (peroxisome)
   Genes: CYP3A43 or CYP2D6 or CYP3A5 or CYP2C18 or CYP2E1 or CYP2J2 or CYP19A1 or CYP1B1 or CYP2C9 or CYP2C8 or CYP1A1 or CYP1A2 or CYP4B1 or CYP2U1 or CYP3A4 or CYP3A7 or CYP2C19 or CYP2S1 or CYP4F11 or CYP4Z1 or CYP4F12 or CYP4X1 or CYP4F8 or CYP2B6 or CYP2F1 or CYP2A13 or CYP2A7 or CYP2A6 or CYP3A7-CYP3A51P
   Evidence: PMID 9694844

106. MAR01199
   6,7-dihydro-12-epi-LTB4 + NADP+ ⇌ 6,7-dihydro-5-oxo-12-epi-LTB4 + H+ + NADPH  (peroxisome)

107. MAR01203, EC 6.2.1.3
   5-oxo-12(S)-hydroxy-eicosa-(8E,10E,14Z)-trienoyl-CoA + AMP + PPi ⇌ 6,7-dihydro-5-oxo-12-epi-LTB4 + ATP + CoA  (peroxisome)
   Genes: ACSL4 or ACSBG1 or ACSL3 or ACSBG2 or SLC27A2 or ACSL1 or ACSL6 or ACSL5 or MEIKIN
   Evidence: PMID 9784915

108. MAR01204, EC 1.3.3.6
   5-oxo-12(S)-hydroxy-eicosa-(8E,10E,14Z)-trienoyl-CoA + O2 → 5-oxo-12(S)-hydroxy-eicosa-(2E,8E,10E,14Z)-tetraenoyl-CoA + H2O2  (mitochondria)
   Genes: ACOX3 or ACOX1
   Evidence: PMID 7649996

109. MAR01206, EC 4.2.1.17
   5-oxo-12(S)-hydroxy-eicosa-(2E,8E,10E,14Z)-tetraenoyl-CoA + H2O → 3(S),12(S)-dihydroxy-5-oxo-eicosa-(8E,10E,14Z)-trienoyl-CoA  (mitochondria)
   Genes: HADHA and EHHADH and ECHS1
   Evidence: PMID 7649996

110. MAR01208, EC 1.1.1.35, 1.1.1.211
   3(S),12(S)-dihydroxy-5-oxo-eicosa-(8E,10E,14Z)-trienoyl-CoA + NAD+ → 3,5-dioxo-12(S)-hydroxy-eicosa-(8E,10E,14Z)-trienoyl-CoA + H+ + NADH  (mitochondria)
   Genes: HSD17B10 and HADHA and HADH
   Evidence: PMID 7649996

111. MAR01210, EC 2.3.1.16, 1.1.1.211
   3,5-dioxo-12(S)-hydroxy-eicosa-(8E,10E,14Z)-trienoyl-CoA + CoA → 3-oxo-10(S)-hydroxy-octadeca-(6E,8E,12Z)-trienoyl-CoA + acetyl-CoA  (mitochondria)
   Genes: HADHA and HADHB and ACAA2
   Evidence: PMID 7649996

112. MAR01212, EC 3.1.2.2
   3-oxo-10(S)-hydroxy-octadeca-(6E,8E,12Z)-trienoyl-CoA + H2O → 3-oxo-10(S)-hydroxy-octadeca-(6E,8E,12Z)-trienoate + CoA + H+  (mitochondria)
   Genes: ACOT7 or ACOT2 or BAAT or ACOT4 or ACOT1 or ACOT6
   Evidence: PMID 11673457

113. MAR01205, EC 1.3.3.6
   5-oxo-12(S)-hydroxy-eicosa-(8E,10E,14Z)-trienoyl-CoA + O2 → 5-oxo-12(S)-hydroxy-eicosa-(2E,8E,10E,14Z)-tetraenoyl-CoA + H2O2  (peroxisome)
   Genes: ACOX3 or ACOX1
   Evidence: PMID 7649996

114. MAR01207, EC 4.2.1.17
   5-oxo-12(S)-hydroxy-eicosa-(2E,8E,10E,14Z)-tetraenoyl-CoA + H2O → 3(S),12(S)-dihydroxy-5-oxo-eicosa-(8E,10E,14Z)-trienoyl-CoA  (peroxisome)
   Genes: HADHA and EHHADH and ECI1 and ECI2
   Evidence: PMID 7649996

115. MAR01209, EC 1.1.1.35, 1.1.1.211
   3(S),12(S)-dihydroxy-5-oxo-eicosa-(8E,10E,14Z)-trienoyl-CoA + NAD+ → 3,5-dioxo-12(S)-hydroxy-eicosa-(8E,10E,14Z)-trienoyl-CoA + H+ + NADH  (peroxisome)
   Genes: ACAA1 and EHHADH and HSD17B4
   Evidence: PMID 7649996

116. MAR01211, EC 2.3.1.16
   3,5-dioxo-12(S)-hydroxy-eicosa-(8E,10E,14Z)-trienoyl-CoA + CoA → 3-oxo-10(S)-hydroxy-octadeca-(6E,8E,12Z)-trienoyl-CoA + acetyl-CoA  (peroxisome)
   Genes: ACAA1 and MYO5B
   Evidence: PMID 7649996

117. MAR01213, EC 3.1.2.2
   3-oxo-10(S)-hydroxy-octadeca-(6E,8E,12Z)-trienoyl-CoA + H2O → 3-oxo-10(S)-hydroxy-octadeca-(6E,8E,12Z)-trienoate + CoA + H+  (peroxisome)
   Genes: ACOT7 or ACOT2 or BAAT or ACOT4 or ACOT1 or ACOT6
   Evidence: PMID 11673457

118. MAR01245, EC 1.1.1.184
   20-COOH-10,11-dihydro-LTB4 + NADP+ → 20-COOH-LTB4 + H+ + NADPH  (mitochondria)
   Genes: DHRS4 or CBR1 or CBR3
   Evidence: PMID 9862787, 8847485

119. MAR01133, EC 1.2.1.3
   20-COOH-LTB4 + 2 H+ + NADH → 20-oxo-LTB4 + H2O + NAD+  (mitochondria)
   Genes: ALDH3A2 or ALDH2 or ALDH1B1 or ALDH9A1 or ALDH7A1
   Evidence: PMID 9799565, 9862787, 11368003 Closed in the default model.

120. MAR01247
   20-COOH-LTB4 + CoA + FAD + H2O + NAD+ → 18-COOH-LTB4 + acetyl-CoA + FADH2 + H+ + NADH  (mitochondria)

121. MAR01249, EC 6.2.1.3
   20-COOH-LTB4 + ATP + CoA ⇌ 20-CoA-20-oxo-LTB4 + AMP + PPi  (mitochondria)
   Genes: ACSL4 or ACSBG1 or ACSL3 or ACSBG2 or SLC27A2 or ACSL1 or ACSL6 or ACSL5 or MEIKIN
   Evidence: PMID 9784915

122. MAR01253, EC 1.3.3.6
   20-CoA-20-oxo-LTB4 + O2 → (18E)-20-oxo-20-CoA-LTB4 + H2O2  (mitochondria)
   Genes: ACOX3 or ACOX1
   Evidence: PMID 12054595

123. MAR01255, EC 4.2.1.17
   (18E)-20-oxo-20-CoA-LTB4 + H2O → 20-CoA-20-oxo-18r-hydroxy-LTB4  (mitochondria)
   Genes: HADHA and EHHADH and ECHS1
   Evidence: PMID 12054595

124. MAR01257, EC 1.1.1.35, 1.1.1.211
   20-CoA-20-oxo-18r-hydroxy-LTB4 + NAD+ → 18,20-dioxo-20-CoA-LTB4 + H+ + NADH  (mitochondria)
   Genes: HSD17B10 and HADHA and HADH
   Evidence: PMID 12054595

125. MAR01259, EC 2.3.1.16, 1.1.1.211
   18,20-dioxo-20-CoA-LTB4 + CoA → 18-CoA-18-oxo-dinor-LTB4 + acetyl-CoA  (mitochondria)
   Genes: HADHA and HADHB and ACAA2
   Evidence: PMID 12054595

126. MAR01261, EC 3.1.2.2
   18-CoA-18-oxo-dinor-LTB4 + H2O → CoA + H+ + omega-carboxy-trinor-LTB4  (mitochondria)
   Genes: ACOT7 or ACOT2 or BAAT or ACOT4 or ACOT1 or ACOT6
   Evidence: PMID 11673457

127. MAR01246, EC 1.1.1.184
   20-COOH-10,11-dihydro-LTB4 + NADP+ → 20-COOH-LTB4 + H+ + NADPH  (peroxisome)
   Genes: DHRS4 or CBR1 or CBR3
   Evidence: PMID 9862787, 8847485

128. MAR01251, EC 6.2.1.3
   20-COOH-LTB4 + ATP + CoA ⇌ 20-CoA-20-oxo-LTB4 + AMP + PPi  (peroxisome)
   Genes: ACSL4 or ACSBG1 or ACSL3 or ACSBG2 or SLC27A2 or ACSL1 or ACSL6 or ACSL5 or MEIKIN
   Evidence: PMID 9784915

129. MAR01254, EC 1.3.3.6
   20-CoA-20-oxo-LTB4 + O2 → (18E)-20-oxo-20-CoA-LTB4 + H2O2  (peroxisome)
   Genes: ACOX3 or ACOX1
   Evidence: PMID 12054595

130. MAR01256, EC 4.2.1.17
   (18E)-20-oxo-20-CoA-LTB4 + H2O → 20-CoA-20-oxo-18r-hydroxy-LTB4  (peroxisome)
   Genes: HADHA and EHHADH and ECI1 and ECI2
   Evidence: PMID 12054595

131. MAR01258, EC 1.1.1.35, 1.1.1.211
   20-CoA-20-oxo-18r-hydroxy-LTB4 + NAD+ → 18,20-dioxo-20-CoA-LTB4 + H+ + NADH  (peroxisome)
   Genes: ACAA1 and EHHADH and HSD17B4
   Evidence: PMID 12054595

132. MAR01260, EC 2.3.1.16
   18,20-dioxo-20-CoA-LTB4 + CoA → 18-CoA-18-oxo-dinor-LTB4 + acetyl-CoA  (peroxisome)
   Genes: ACAA1 and MYO5B
   Evidence: PMID 12054595

133. MAR01262, EC 3.1.2.2
   18-CoA-18-oxo-dinor-LTB4 + H2O → CoA + H+ + omega-carboxy-trinor-LTB4  (peroxisome)
   Genes: ACOT7 or ACOT2 or BAAT or ACOT4 or ACOT1 or ACOT6
   Evidence: PMID 11673457

134. MAR01250, EC 6.2.1.3
   20-COOH-LTB4 + ATP + CoA → 20-CoA-20-oxo-LTB4 + AMP + PPi  (endoplasmic reticulum)
   Genes: ACSL4 or ACSBG1 or ACSL3 or ACSBG2 or SLC27A2 or ACSL1 or ACSL6 or ACSL5 or MEIKIN
   Evidence: PMID 9784915 Closed in the default model.

135. MAR01263, EC 6.2.1.3
   10,11-dihydro-LTB4-CoA + AMP + PPi → 10,11-dihydro-LTB4 + ATP + CoA  (cytosol)
   Genes: ACSL4 or ACSBG1 or ACSL3 or ACSBG2 or SLC27A2 or ACSL1 or ACSL6 or ACSL5 or MEIKIN
   Evidence: PMID 9784915 Closed in the default model.

136. MAR01264, EC 6.2.1.3
   10,11-dihydro-LTB4-CoA + AMP + PPi → 10,11-dihydro-LTB4 + ATP + CoA  (mitochondria)
   Genes: ACSL4 or ACSBG1 or ACSL3 or ACSBG2 or SLC27A2 or ACSL1 or ACSL6 or ACSL5 or MEIKIN
   Evidence: PMID 9784915 Closed in the default model.

137. MAR01265, EC 6.2.1.3
   10,11-dihydro-LTB4-CoA + AMP + PPi → 10,11-dihydro-LTB4 + ATP + CoA  (endoplasmic reticulum)
   Genes: ACSL4 or ACSBG1 or ACSL3 or ACSBG2 or SLC27A2 or ACSL1 or ACSL6 or ACSL5 or MEIKIN
   Evidence: PMID 9784915 Closed in the default model.

138. MAR01235, EC 1.14.13.30
   10,11-dihydro-LTB4 + H+ + NADPH + O2 → 20-OH-10,11-dihydro-LTB4 + H2O + NADP+  (endoplasmic reticulum)
   Genes: CYP4F11 or CYP4F22 or CYP4F2 or CYP4F8 or CYP4F3
   Evidence: PMID 9862787, 8244977 Closed in the default model.

139. MAR01237, EC 1.14.13.30
   20-OH-10,11-dihydro-LTB4 + H+ + NADPH + O2 → 10,11-dihydro-20-dihydroxy-LTB4 + H2O + NADP+  (endoplasmic reticulum)
   Genes: CYP4F11 or CYP4F22 or CYP4F2 or CYP4F8 or CYP4F3
   Evidence: PMID 9862787, 8244977 Closed in the default model.

140. MAR01239, EC 1.14.13.30
   10,11-dihydro-20-dihydroxy-LTB4 + H+ + NADPH + O2 → 10,11-dihydro-20-trihydroxy-LTB4 + H2O + NADP+  (endoplasmic reticulum)
   Genes: CYP4F11 or CYP4F22 or CYP4F2 or CYP4F8 or CYP4F3
   Evidence: PMID 9862787, 8244977 Closed in the default model.

141. MAR01266, EC 6.2.1.3
   10,11-dihydro-LTB4-CoA + AMP + PPi → 10,11-dihydro-LTB4 + ATP + CoA  (peroxisome)
   Genes: ACSL4 or ACSBG1 or ACSL3 or ACSBG2 or SLC27A2 or ACSL1 or ACSL6 or ACSL5 or MEIKIN
   Evidence: PMID 9784915 Closed in the default model.

142. MAR01270, EC 1.3.3.6
   10,11-dihydro-LTB4-CoA + O2 → 5(S),12(R)-dihydroxy-eicosa-2,8-trans-6,14-cis-tetraenoyl-CoA + H2O2  (mitochondria)
   Genes: ACOX3 or ACOX1
   Evidence: PMID 11368003, 9862787

143. MAR01272, EC 4.2.1.17
   5(S),12(R)-dihydroxy-eicosa-2,8-trans-6,14-cis-tetraenoyl-CoA + H2O → 3(S),5(S),12(R)-trihydroxy-eicosa-8-trans-6,14-cis-trienoyl-CoA  (mitochondria)
   Genes: HADHA and EHHADH and ECHS1
   Evidence: PMID 11368003, 9862787

144. MAR01274, EC 1.1.1.35, 1.1.1.211
   3(S),5(S),12(R)-trihydroxy-eicosa-8-trans-6,14-cis-trienoyl-CoA + NAD+ → 3-oxo-5(S),12(R)-dihydroxy-eicosa-8-trans-6,14-cis-trienoyl-CoA + H+ + NADH  (mitochondria)
   Genes: HSD17B10 and HADHA and HADH
   Evidence: PMID 11368003, 9862787

145. MAR01276, EC 2.3.1.16, 1.1.1.211
   3-oxo-5(S),12(R)-dihydroxy-eicosa-8-trans-6,14-cis-trienoyl-CoA + CoA → 3(S),10(R)-OH-octadeca-6-trans-4,12-cis-trienoyl-CoA + acetyl-CoA  (mitochondria)
   Genes: HADHA and HADHB and ACAA2
   Evidence: PMID 9862787, 11368003

146. MAR01278, EC 3.1.2.2
   3(S),10(R)-OH-octadeca-6-trans-4,12-cis-trienoyl-CoA + H2O → 3(S),10(R)-OH-octadeca-6-trans-4,12-cis-trienoate + CoA + H+  (mitochondria)
   Genes: ACOT7 or ACOT2 or BAAT or ACOT4 or ACOT1 or ACOT6
   Evidence: PMID 11673457

147. MAR01271, EC 1.3.3.6
   10,11-dihydro-LTB4-CoA + O2 → 5(S),12(R)-dihydroxy-eicosa-2,8-trans-6,14-cis-tetraenoyl-CoA + H2O2  (peroxisome)
   Genes: ACOX3 or ACOX1
   Evidence: PMID 11368003, 9862787

148. MAR01273, EC 4.2.1.17
   5(S),12(R)-dihydroxy-eicosa-2,8-trans-6,14-cis-tetraenoyl-CoA + H2O → 3(S),5(S),12(R)-trihydroxy-eicosa-8-trans-6,14-cis-trienoyl-CoA  (peroxisome)
   Genes: HADHA and EHHADH and ECI1 and ECI2
   Evidence: PMID 11368003, 9862787

149. MAR01275, EC 1.1.1.35, 1.1.1.211
   3(S),5(S),12(R)-trihydroxy-eicosa-8-trans-6,14-cis-trienoyl-CoA + NAD+ → 3-oxo-5(S),12(R)-dihydroxy-eicosa-8-trans-6,14-cis-trienoyl-CoA + H+ + NADH  (peroxisome)
   Genes: ACAA1 and EHHADH and HSD17B4
   Evidence: PMID 11368003, 9862787

150. MAR01277, EC 2.3.1.16
   3-oxo-5(S),12(R)-dihydroxy-eicosa-8-trans-6,14-cis-trienoyl-CoA + CoA → 3(S),10(R)-OH-octadeca-6-trans-4,12-cis-trienoyl-CoA + acetyl-CoA  (peroxisome)
   Genes: ACAA1 and MYO5B
   Evidence: PMID 9862787, 11368003

151. MAR01279, EC 3.1.2.2
   3(S),10(R)-OH-octadeca-6-trans-4,12-cis-trienoyl-CoA + H2O → 3(S),10(R)-OH-octadeca-6-trans-4,12-cis-trienoate + CoA + H+  (peroxisome)
   Genes: ACOT7 or ACOT2 or BAAT or ACOT4 or ACOT1 or ACOT6
   Evidence: PMID 11673457

152. MAR01285
   10,11-dihydro-12-epi-LTB4 → 10,11-dihydro-LTB4  (cytosol)
   Evidence: PMID 9862787, 8244977 Closed in the default model.

153. MAR01287, EC 1.14.13.34
   H+ + leukotriene E4 + NADPH + O2 → 20-hydroxy-LTE4 + H2O + NADP+  (peroxisome)
   Evidence: PMID 12054595

154. MAR01288, EC 1.1.1.1
   20-hydroxy-LTE4 + NAD+ → 20-oxo-LTE4 + H+ + NADH  (peroxisome)
   Genes: ADHFE1 or ADH6 or ADH1A or ADH7 or ADH1B or ADH5 or ADH4 or ADH1C
   Evidence: PMID 12054595

155. MAR01289, EC 1.2.1.3
   20-oxo-LTE4 + H2O + NAD+ → 20-COOH-LTE4 + 2 H+ + NADH  (peroxisome)
   Genes: ALDH3A2 or ALDH2 or ALDH1B1 or ALDH9A1 or ALDH7A1
   Evidence: PMID 12054595

156. MAR01290, EC 6.2.1.3
   20-COOH-LTE4-CoA + AMP + PPi ⇌ 20-COOH-LTE4 + ATP + CoA  (peroxisome)
   Genes: ACSL4 or ACSBG1 or ACSL3 or ACSBG2 or SLC27A2 or ACSL1 or ACSL6 or ACSL5 or MEIKIN
   Evidence: PMID 9784915

157. MAR01291, EC 1.3.3.6
   20-COOH-LTE4-CoA + O2 → (18E)-20-oxo-20-CoA-LTE4 + H2O2  (peroxisome)
   Genes: ACOX3 or ACOX1
   Evidence: PMID 12054595

158. MAR01292, EC 4.2.1.17
   (18E)-20-oxo-20-CoA-LTE4 + H2O → 18(R)-hydroxy-20-oxo-20-CoA-LTE4  (peroxisome)
   Genes: HADHA and EHHADH and ECI1 and ECI2
   Evidence: PMID 12054595

159. MAR01293, EC 1.1.1.35, 1.1.1.211
   18(R)-hydroxy-20-oxo-20-CoA-LTE4 + NAD+ → 20-COOH-18-oxo-LTE4-CoA + H+ + NADH  (peroxisome)
   Genes: ACAA1 and EHHADH and HSD17B4
   Evidence: PMID 12054595, 12054595

160. MAR01294, EC 2.3.1.16
   20-COOH-18-oxo-LTE4-CoA + CoA → acetyl-CoA + omega-COOH-dinor-LTE4-CoA  (peroxisome)
   Genes: ACAA1 and MYO5B
   Evidence: PMID 12054595

161. MAR01295, EC 3.1.2.2
   18-COOH-LTE4 + CoA + H+ ⇌ H2O + omega-COOH-dinor-LTE4-CoA  (peroxisome)
   Genes: ACOT7 or ACOT2 or BAAT or ACOT4 or ACOT1 or ACOT6
   Evidence: PMID 11673457

162. MAR01296, EC 1.3.3.6
   O2 + omega-COOH-dinor-LTE4-CoA → 18-COOH-(16E)-dinor-LTE5-CoA + H2O2  (peroxisome)
   Genes: ACAA1 or ACOX3 or ACOX1 or ACOX2
   Evidence: PMID 12054595

163. MAR01297, EC 1.3.1.34
   18-COOH-(15E)-dinor-LTE4-CoA + NADP+ ⇌ 18-COOH-(16E)-dinor-LTE5-CoA + H+ + NADPH  (peroxisome)
   Genes: DECR1 or DECR2
   Evidence: PMID 12054595

164. MAR01298, EC 5.3.3.8
   16e-18-oxo-18-CoA-dinor-LTE4 ⇌ 18-COOH-(15E)-dinor-LTE4-CoA  (peroxisome)
   Genes: HADHA and EHHADH and ECI1 and ECI2
   Evidence: PMID 12054595

165. MAR01299, EC 4.2.1.17
   16e-18-oxo-18-CoA-dinor-LTE4 + H2O → 16(S)-hydroxy-18-oxo-18-CoA-LTE4  (peroxisome)
   Genes: HADHA and EHHADH and ECI1 and ECI2
   Evidence: PMID 12054595

166. MAR01300, EC 1.1.1.35, 1.1.1.211
   16(S)-hydroxy-18-oxo-18-CoA-LTE4 + NAD+ → 16,18-oxo-18-CoA-dinor-LTE4 + H+ + NADH  (peroxisome)
   Genes: ACAA1 and EHHADH and HSD17B4
   Evidence: PMID 12054595, 12054595

167. MAR01301, EC 2.3.1.16
   16e-18-oxo-18-CoA-dinor-LTE4 + CoA + H2O → acetyl-CoA + 5 H+ + omega-COOH-tetranor-LTE3-CoA  (peroxisome)
   Genes: ACAA1 and MYO5B

168. MAR01303, EC 1.3.3.6
   3 H+ + O2 + omega-COOH-tetranor-LTE3-CoA → (13E)-tetranor-16-oxo-16-CoA-LTE4 + H2O2  (peroxisome)
   Genes: ACOX3 or ACOX1

169. MAR01304, EC 3.1.2.2
   (13E)-tetranor-16-oxo-16-CoA-LTE4 + H2O → (13E)-tetranor-16-carboxy-LTE4 + CoA + H+  (peroxisome)
   Genes: ACOT7 or ACOT2 or BAAT or ACOT4 or ACOT1 or ACOT6
   Evidence: PMID 11673457

Subsystem: Leukotriene metabolism